SRR9219813.asm1 (Gibbons-Lab/2021_microbiome_course_data): Fatty Acid Metabolism
Organism: an organism or community that the file does not name
8 reactions and 2 genes.
The model file names no subsystems; reactions are grouped by the subsystem or pathway that their identifiers have in BiGG, VMH, KEGG or MetaCyc, so a group may be only a fragment of its pathway.

1. FAO10
   ATP + 9 CoA + 7 FAD + 8 H2O + 8 NAD+ + Octadecenoate (n-C18:1) => 9 Acetyl-CoA + AMP + 7 FADH2 + 8 H+ + 8 NADH + Diphosphate  (cytosol)
   Genes: k141_21_159
   MetaNetX MNXR99246

2. FAO11
   ATP + 8 CoA + 6 FAD + 7 H2O + Hexadecenoate (n-C16:1) + 7 NAD+ => 8 Acetyl-CoA + AMP + 6 FADH2 + 7 H+ + 7 NADH + Diphosphate  (cytosol)
   Genes: k141_21_159
   MetaNetX MNXR99247

3. Fatty acid oxidation (n-C16:0)
   ATP + 8 CoA + 7 FAD + 7 H2O + Hexadecanoate (n-C16:0) + 7 NAD+ => 8 Acetyl-CoA + AMP + 7 FADH2 + 7 H+ + 7 NADH + Diphosphate  (cytosol)
   Genes: k141_21_159
   MetaNetX MNXR99257

4. Fatty acid oxidation (octadecanoate)
   ATP + 9 CoA + 8 FAD + 8 H2O + 8 NAD+ + Octadecanoate (n-C18:0) => 9 Acetyl-CoA + AMP + 8 FADH2 + 8 H+ + 8 NADH + Diphosphate  (cytosol)
   Genes: k141_21_159
   MetaNetX MNXR99259

5. Fatty acid synthase  n C100, EC 2.3.1.85
   3 H+ + Malonyl CoA + 2 NADPH + Octanoate (n-C8:0) => CO2 + CoA + Decanoate (n-C10:0) + H2O + 2 NADP+  (cytosol)
   MetaNetX MNXR99382

6. Fatty acid synthase  n C120, EC 2.3.1.85
   Decanoate (n-C10:0) + 3 H+ + Malonyl CoA + 2 NADPH => CO2 + CoA + Dodecanoate (n-C12:0) + H2O + 2 NADP+  (cytosol)
   MetaNetX MNXR99386

7. Fatty acid synthase  n C140, EC 2.3.1.85
   Dodecanoate (n-C12:0) + 3 H+ + Malonyl CoA + 2 NADPH => CO2 + CoA + H2O + 2 NADP+ + Tetradecanoate (n-C14:0)  (cytosol)
   Genes: k141_61_11
   MetaNetX MNXR99390

8. Fatty acid oxidation (tetradecanoate)
   ATP + 7 CoA + 6 FAD + 6 H2O + 6 NAD+ + Tetradecanoate (n-C14:0) => 7 Acetyl-CoA + AMP + 6 FADH2 + 6 H+ + 6 NADH + Diphosphate  (cytosol)
   Genes: k141_21_159
   MetaNetX MNXR99245